Cardiolipin Biosynthesis CL(a-13:0/i-21:0/a-25:0/i-21:0) (SMP0048260, PW049166)

Organism: Homo sapiens
Category: Disease

Summary:
Cardiolipin (CL) is an important component of the inner mitochondrial membrane where it constitutes about 20% of the total lipid composition. It is essential for the optimal function of numerous enzymes that are involved in mitochondrial energy metabolism. (Wikipedia) Cardiolipin biosynthesis occurs mainly in the mitochondria, but there also exists an alternative synthesis route for CDP-diacylglycerol that takes place in the endoplasmic reticulum. This second route may supplement this pathway. All membrane-localized enzymes are coloured dark green in the image. First, dihydroxyacetone phosphate (or glycerone phosphate) from glycolysis is used by the cytosolic enzyme glycerol-3-phosphate dehydrogenase [NAD(+)] to synthesize sn-glycerol 3-phosphate. Second, the mitochondrial outer membrane enzyme glycerol-3-phosphate acyltransferase esterifies an acyl-group to the sn-1 position of sn-glycerol 3-phosphate to form 1-acyl-sn-glycerol 3-phosphate (lysophosphatidic acid or LPA). Third, the enzyme 1-acyl-sn-glycerol-3-phosphate acyltransferase converts LPA into phosphatidic acid (PA or 1,2-diacyl-sn-glycerol 3-phosphate) by esterifying an acyl-group to the sn-2 position of the glycerol backbone. PA is then transferred to the inner mitochondrial membrane to continue cardiolipin synthesis. Fourth, magnesium-dependent phosphatidate cytidylyltransferase catalyzes the conversion of PA into CDP-diacylglycerol. Fifth, CDP-diacylglycerol--glycerol-3-phosphate 3-phosphatidyltransferase synthesizes phosphatidylglycerophosphate (PGP). Sixth, phosphatidylglycerophosphatase and protein-tyrosine phosphatase dephosphorylates PGP to form phosphatidylglycerol (PG). Last, cardiolipin synthase catalyzes the synthesis of cardiolipin by transferring a phosphatidyl group from a second CDP-diacylglycerol to PG. It requires a divalent metal cation cofactor. Newly synthesized cardiolipins undergo remodeling, a process carried out by the enzyme tafazzin. A mutated tafazzin gene disrupts this post-synthetic remodeling and causes Barth syndrome (BTHS), an X-linked human disease (PMID: 16973164). BTHS patients seem to lack acyl specificity and consequently, many potential cardiolipin species can exist (PMID: 16226238).

Reactions and transport:
1. NADH + Dihydroxyacetone phosphate + Hydrogen Ion => NAD + Glycerol 3-phosphate; catalyst: Glycerol-3-phosphate dehydrogenase [NAD(+)], cytoplasmic (GPD1)
2. Anteisotridecanoyl-CoA + Glycerol 3-phosphate => Coenzyme A + LPA(a-13:0/0:0); catalyst: Glycerol-3-phosphate acyltransferase 1, mitochondrial (GPAM)
3. Isoheneicosanoyl-CoA + LPA(a-13:0/0:0) => Coenzyme A + PA(a-13:0/i-21:0); catalyst: 1-acyl-sn-glycerol-3-phosphate acyltransferase epsilon (AGPAT5)
4. Cytidine triphosphate + PA(a-13:0/i-21:0) => CDP-DG(a-13:0/i-21:0) + Pyrophosphate; catalyst: Phosphatidate cytidylyltransferase 2 (CDS2); EC 2.7.7.41
5. CDP-DG(a-13:0/i-21:0) + Glycerol 3-phosphate => Cytidine monophosphate + PGP(a-13:0/i-21:0); catalyst: CDP-diacylglycerol--glycerol-3-phosphate 3-phosphatidyltransferase, mitochondrial (PGS1); EC 2.7.8.5
6. PGP(a-13:0/i-21:0) + Water => PG(a-13:0/i-21:0) + Phosphate; catalyst: Phosphatidylglycerophosphatase and protein-tyrosine phosphatase 1 (PTPMT1)
7. PG(a-13:0/i-21:0) + CDP-DG(a-25:0/i-21:0) => Cytidine monophosphate + CL(a-13:0/i-21:0/a-25:0/i-21:0); catalyst: Cardiolipin synthase (CRLS1)

Linked pathways:
Glycolysis via Dihydroxyacetone phosphate

Proteins:
Phosphatidate cytidylyltransferase 2 (CDS2, O95674); Cardiolipin synthase (CRLS1, Q9UJA2); CDP-diacylglycerol--glycerol-3-phosphate 3-phosphatidyltransferase, mitochondrial (PGS1, Q32NB8); Glycerol-3-phosphate acyltransferase 1, mitochondrial (GPAM, Q9HCL2); Glycerol-3-phosphate dehydrogenase [NAD(+)], cytoplasmic (GPD1, P21695); Phosphatidylglycerophosphatase and protein-tyrosine phosphatase 1 (PTPMT1, Q8WUK0); 1-acyl-sn-glycerol-3-phosphate acyltransferase epsilon (AGPAT5, Q9NUQ2)

Metabolites:
Anteisotridecanoyl-CoA; CDP-DG(a-13:0/i-21:0); CDP-DG(a-25:0/i-21:0); CL(a-13:0/i-21:0/a-25:0/i-21:0); Coenzyme A; Cytidine monophosphate; Cytidine triphosphate; Dihydroxyacetone phosphate; Glycerol 3-phosphate; Hydrogen Ion; Isoheneicosanoyl-CoA; LPA(a-13:0/0:0); NAD; NADH; PA(a-13:0/i-21:0); PG(a-13:0/i-21:0); PGP(a-13:0/i-21:0); Phosphate; Pyrophosphate; Water

References:
PMID 16678169, PMID 21173190, PMID 22409430, PMID 18238778, PMID 16460752, PMID 24549054, PMID 7772607, PMID 14702039, PMID 17974005